A KEGG organism pathway
Organism: Sphingopyxis sp. 113P3 (Prokaryotes > Bacteria > Alphaproteobacteria > Sphingopyxis)
Projected from a reference pathway through KEGG orthologs, so not all of it need apply to this organism.

Reactions:
1D-myo-Inositol 3-phosphate => myo-Inositol. 1D-myo-Inositol 3-phosphate + H2O <=> myo-Inositol + Orthophosphate (R01187, EC 3.1.3.25). Catalysed by myo-inositol-1(or 4)-monophosphatase: LH20_11375, LH20_15275.
Inositol 1-phosphate => myo-Inositol. Inositol 1-phosphate + H2O <=> myo-Inositol + Orthophosphate (R01185, EC 3.1.3.25). Catalysed by myo-inositol-1(or 4)-monophosphatase: LH20_11375, LH20_15275.
3-Oxopropanoate => Acetyl-CoA. 3-Oxopropanoate + CoA + NAD+ <=> Acetyl-CoA + CO2 + NADH + H+ (R00705, EC 1.2.1.18, 1.2.1.27). Catalysed by malonate-semialdehyde dehydrogenase (acetylating) / methylmalonate-semialdehyde dehydrogenase: LH20_10725, LH20_18730.
3-Oxopropanoate => Acetyl-CoA. 3-Oxopropanoate + CoA + NADP+ <=> Acetyl-CoA + CO2 + NADPH + H+ (R00706, EC 1.2.1.18). Catalysed by malonate-semialdehyde dehydrogenase (acetylating) / methylmalonate-semialdehyde dehydrogenase: LH20_10725, LH20_18730.
Glycerone phosphate => D-Glyceraldehyde 3-phosphate. D-Glyceraldehyde 3-phosphate <=> Glycerone phosphate (R01015, EC 5.3.1.1). Catalysed by triosephosphate isomerase (TIM): LH20_09940.
myo-Inositol 4-phosphate => myo-Inositol. myo-Inositol 4-phosphate + H2O <=> myo-Inositol + Orthophosphate (R01186, EC 3.1.3.25). Catalysed by myo-inositol-1(or 4)-monophosphatase: LH20_11375, LH20_15275.
Phytic acid => D-myo-Inositol 1,2,4,5,6-pentakisphosphate. Phytic acid + H2O <=> D-myo-Inositol 1,2,4,5,6-pentakisphosphate + Orthophosphate (R03371, EC 3.1.3.8). Catalysed by 3-phytase: LH20_06375, LH20_18240.

The pathway described above: Inositol phosphate metabolism - Sphingopyxis sp. 113P3
KEGG pathway sphp00562
Class: Metabolism > Carbohydrate metabolism
